137 (SBRG/bigg_models): Inorganic Ion Transport and Metabolism
Organism: an organism or community that the file does not name
118 reactions and 78 genes.

1. Silver transport out via proton antiport
   silver [cytosol] + H+ [extracellular] => silver [extracellular] + H+ [cytosol]
   Genes: ECNA114_0503 and ECNA114_0504 and ECNA114_0505 and ECNA114_0506

2. Aerobactin reductase
   2 Aerobactin + Flavin adenine dinucleotide reduced => Flavin adenine dinucleotide oxidized + 2 Fe2+ + 2 H+ + 2 aerobactin minus Fe3  (cytosol)

3. Aerobactin secretion (to periplasm)
   aerobactin minus Fe3 [cytosol] + H+ [periplasm] => H+ [cytosol] + aerobactin minus Fe3 [periplasm]

4. Iron (Fe+2) transport out via proton antiport (periplasm)
   H+ [periplasm] + Fe2+ [cytosol] => H+ [cytosol] + Fe2+ [periplasm]
   Genes: ECNA114_4054

5. Iron (II) transport via ABC system (periplasm)
   H2O [cytosol] + Fe2+ [periplasm] + ATP [cytosol] => Phosphate [cytosol] + Fe2+ [cytosol] + H+ [cytosol] + ADP [cytosol]
   Genes: ECNA114_3517

6. Iron (II) transport in via proton symport (periplasm)
   H+ [periplasm] + Fe2+ [periplasm] => H+ [cytosol] + Fe2+ [cytosol]
   Genes: ECNA114_2473

7. Iron (+2) transport in via permease (no H+)
   Fe2+ [periplasm] => Fe2+ [cytosol]
   Genes: ECNA114_3134

8. Ferroxidase, EC 1.16.3.1
   4 H+ + 4 Fe2+ + O2 => 2 H2O + 4 Fe3+  (periplasm)
   Genes: ECNA114_0115

9. Iron (III) transport via ABC system (periplasm to cytoplasm), EC 3.6.3.30
   H2O [cytosol] + Fe3+ [periplasm] + ATP [cytosol] => Fe3+ [cytosol] + H+ [cytosol] + ADP [cytosol] + Phosphate [cytosol]

10. Aerobactin reductase
   2 Aerobactin + Reduced FMN => 2 aerobactin minus Fe3 + 2 Fe2+ + 2 H+ + FMN  (cytosol)

11. Aerobactin reductase
   2 Aerobactin + Reduced riboflavin => 2 aerobactin minus Fe3 + 2 Fe2+ + 2 H+ + Riboflavin  (cytosol)

12. Aerobactin Fe-loading reaction (spontaneous)
   Fe3+ + aerobactin minus Fe3 => Aerobactin  (extracellular)
   Genes: none (spontaneous)

13. Calcium (Ca+2) transport out via proton antiport (periplasm)
   Calcium [cytosol] + H+ [periplasm] => Calcium [periplasm] + H+ [cytosol]
   Genes: ECNA114_1382

14. Calcium / sodium antiporter (1:1)
   Calcium [cytosol] + Sodium [periplasm] <=> Sodium [cytosol] + Calcium [periplasm]
   Genes: ECNA114_3275

15. Coprogen(Fe(III)) reductase
   2 coprogen + Flavin adenine dinucleotide reduced => Flavin adenine dinucleotide oxidized + 2 coprogen unloaded (no Fe(III)) + 2 Fe2+ + 2 H+  (cytosol)

16. Coprogen unloaded secretion
   H+ [periplasm] + coprogen unloaded (no Fe(III)) [cytosol] => coprogen unloaded (no Fe(III)) [periplasm] + H+ [cytosol]

17. Coprogen unloaded secretion (extracellular)
   H+ [periplasm] + coprogen unloaded (no Fe(III)) [periplasm] => H+ [cytosol] + coprogen unloaded (no Fe(III)) [extracellular]

18. Coprogen Fe-loading reaction (spontaneaous)
   coprogen unloaded (no Fe(III)) + Fe3+ => coprogen  (extracellular)
   Genes: none (spontaneous)

19. Chloride transport out via proton antiport (2:1) (periplasm)
   H+ [cytosol] + 2 Chloride [periplasm] => 2 Chloride [cytosol] + H+ [periplasm]
   Genes: ECNA114_0146 or ECNA114_1638

20. Coprogen(Fe(III)) reductase
   2 coprogen + Reduced FMN => 2 Fe2+ + 2 H+ + FMN + 2 coprogen unloaded (no Fe(III))  (cytosol)

21. Coprogen(Fe(III)) reductase
   Reduced riboflavin + 2 coprogen => 2 coprogen unloaded (no Fe(III)) + 2 Fe2+ + 2 H+ + Riboflavin  (cytosol)

22. Copper (Cu +1) ABC transporter (periplasm), EC 3.6.3.54
   H2O [cytosol] + Cu+ [cytosol] + ATP [cytosol] => Phosphate [cytosol] + H+ [cytosol] + ADP [cytosol] + Cu+ [periplasm]
   Genes: ECNA114_0465

23. Cuprous Oxidase (Cu+1), EC 1.16.3
   4 H+ + 4 Cu+ + O2 => 2 H2O + 4 Cu2+  (periplasm)
   Genes: ECNA114_0115

24. Copper transport in via permease (no H+)
   Cu2+ [periplasm] => Cu2+ [cytosol]
   Genes: ECNA114_3134

25. Copper (Cu+2) ABC transporter (periplasm), EC 3.6.3, 3.6.3.4
   H2O [cytosol] + Cu2+ [cytosol] + ATP [cytosol] => Phosphate [cytosol] + Cu2+ [periplasm] + H+ [cytosol] + ADP [cytosol]
   Genes: ECNA114_3578

26. Cyanide sulfurtransferase (periplasmic), EC 2.8.1.1
   Hydrogen cyanide + Thiosulfate => Sulfite + Thiocyanate + H+  (periplasm)
   Genes: ECNA114_1497

27. FMNH2-dependent monooxygenase, EC 1.14.14.5
   O2 + Reduced FMN + Isethionic acid => Glycolaldehyde + H2O + FMN + H+ + Sulfite  (cytosol)
   Genes: ECNA114_1021

28. FMNH2-dependent monooxygenase (methanesulfonate), EC 1.14.14.34, 1.14.14.5, 1.14.14.
   methanesulfonate + O2 + Reduced FMN => Sulfite + FMN + H2O + Formaldehyde + H+  (cytosol)
   Genes: ECNA114_1021

29. FMNH2-dependent monooxygenase (ethanesulfonate)
   ethanesulfonate + O2 + Reduced FMN => Sulfite + H2O + H+ + FMN + Acetaldehyde  (cytosol)
   Genes: ECNA114_1021

30. FMNH2-dependent monooxygenase (butanesulfonate), EC 1.14.14.5
   O2 + butanesulfonate + Reduced FMN => Sulfite + Butanal + H2O + FMN + H+  (cytosol)
   Genes: ECNA114_1021

31. FMNH2-dependent monooxygenase (sulfoacetate)
   sulfoacetate + O2 + Reduced FMN => Glyoxylate + H+ + Sulfite + FMN + H2O  (cytosol)
   Genes: ECNA114_1021

32. Iron transport from ferric-dicitrate via ABC system (periplasm)
   H2O [cytosol] + Fe(III)dicitrate [periplasm] + ATP [cytosol] => ADP [cytosol] + Phosphate [cytosol] + 2 Citrate [cytosol] + H+ [cytosol] + Fe3+ [cytosol]
   Genes: ECNA114_2545 and ECNA114_2546 and ECNA114_2547 and ECNA114_2549

33. Ferric 2,3-dihydroxybenzoylserine transport via ABC system (periplasm)
   H2O [cytosol] + ATP [cytosol] + ferric 2,3-dihydroxybenzoylserine [periplasm] => Phosphate [cytosol] + H+ [cytosol] + ferric 2,3-dihydroxybenzoylserine [cytosol] + ADP [cytosol]
   Genes: ECNA114_0535 and ECNA114_0531 and ECNA114_0533 and ECNA114_0532

34. Release of Fe(III) from ferric 2,3-dihydroxybenzoylserine
   ferric 2,3-dihydroxybenzoylserine => Fe3+ + 2,3-dihydroxybenzoylserine  (cytosol)

35. Ferric-dicitrate transport via ABC system (periplasm)
   H2O [cytosol] + Fe(III)hydroxamate [periplasm] + ATP [cytosol] => Phosphate [cytosol] + H+ [cytosol] + ADP [cytosol] + Fe(III)hydroxamate [cytosol]
   Genes: ECNA114_0144 and ECNA114_0142 and ECNA114_0143

36. Fe(III)hydroxamate reductase
   Flavin adenine dinucleotide reduced + 2 Fe(III)hydroxamate => Flavin adenine dinucleotide oxidized + 2 Fe2+ + 2 Fe(III)hydoxamate, unloaded + 2 H+  (cytosol)

37. Fe(III)hydroxamate unloaded secretion
   H+ [periplasm] + Fe(III)hydoxamate, unloaded [cytosol] => Fe(III)hydoxamate, unloaded [periplasm] + H+ [cytosol]

38. Fe(III)hydroxamate unloaded secretion (extracellular)
   Fe(III)hydoxamate, unloaded [periplasm] + H+ [periplasm] => Fe(III)hydoxamate, unloaded [extracellular] + H+ [cytosol]

39. Fe(III) hydroxamate Fe-loading reaction (spontaneaous)
   Fe3+ + Fe(III)hydoxamate, unloaded => Fe(III)hydroxamate  (extracellular)
   Genes: none (spontaneous)

40. Fe(III)hydroxamate reductase
   Reduced FMN + 2 Fe(III)hydroxamate => 2 Fe2+ + 2 Fe(III)hydoxamate, unloaded + FMN + 2 H+  (cytosol)

41. Fe(III)hydroxamate reductase
   Reduced riboflavin + 2 Fe(III)hydroxamate => 2 Fe2+ + Riboflavin + 2 H+ + 2 Fe(III)hydoxamate, unloaded  (cytosol)

42. Ferrichrome transport via ABC system (periplasm), EC 3.6.3.34
   H2O [cytosol] + ATP [cytosol] + Ferrichrome [periplasm] => Phosphate [cytosol] + H+ [cytosol] + ADP [cytosol] + Ferrichrome [cytosol]
   Genes: ECNA114_0144 and ECNA114_0142 and ECNA114_0143

43. Ferrichrome reductase
   Flavin adenine dinucleotide reduced + 2 Ferrichrome => Flavin adenine dinucleotide oxidized + 2 Fe2+ + 2 H+ + 2 Ferrichrome minus Fe(III)  (cytosol)

44. Ferrichrome (minus Fe) secretion (to periplasm)
   H+ [periplasm] + Ferrichrome minus Fe(III) [cytosol] => Ferrichrome minus Fe(III) [periplasm] + H+ [cytosol]

45. Ferrichrome (minus Fe) secretion (to extracellular)
   H+ [periplasm] + Ferrichrome minus Fe(III) [periplasm] => H+ [cytosol] + Ferrichrome minus Fe(III) [extracellular]

46. Ferrichrome Fe(III)-loading reaction (spontaneous)
   Fe3+ + Ferrichrome minus Fe(III) => Ferrichrome  (extracellular)
   Genes: none (spontaneous)

47. Ferrichrome reductase
   2 Ferrichrome + Reduced FMN => 2 Ferrichrome minus Fe(III) + 2 Fe2+ + FMN + 2 H+  (cytosol)

48. Ferrichrome reductase
   Reduced riboflavin + 2 Ferrichrome => 2 Ferrichrome minus Fe(III) + 2 Fe2+ + 2 H+ + Riboflavin  (cytosol)

49. Fe-enterobactin transport via ABC system (periplasm), EC 3.6.3.34
   H2O [cytosol] + Fe-enterobactin [periplasm] + ATP [cytosol] => Fe-enterobactin [cytosol] + Phosphate [cytosol] + H+ [cytosol] + ADP [cytosol]
   Genes: ECNA114_0535 and ECNA114_0531 and ECNA114_0533 and ECNA114_0532

50. Enterochelin Esterase (Fe containing)
   3 H2O + Fe-enterobactin => 3 2,3-dihydroxybenzoylserine + Fe3+ + 3 H+  (cytosol)
   Genes: ECNA114_0527

51. Fe-enterobactin reduction (Fe(III)-unloading)
   2 Fe-enterobactin + Flavin adenine dinucleotide reduced => Flavin adenine dinucleotide oxidized + 2 Enterochelin + 2 Fe2+ + 2 H+  (cytosol)

52. Enterochelin Esterase, EC 3.1.1
   Enterochelin + 3 H2O => 3 H+ + 3 2,3-dihydroxybenzoylserine  (cytosol)
   Genes: ECNA114_0527

53. Enterobactin hydrolase
   Enterochelin + H2O => 2-3-dihydroxybenzoylserine trimer  (cytosol)
   Genes: ECNA114_0527

54. Fe-enterobactin reduction (Fe(III)-unloading)
   2 Fe-enterobactin + Reduced FMN => 2 Fe2+ + 2 Enterochelin + FMN + 2 H+  (cytosol)

55. Fe-enterobactin reduction (Fe(III)-unloading)
   2 Fe-enterobactin + Reduced riboflavin => 2 Fe2+ + Riboflavin + 2 Enterochelin + 2 H+  (cytosol)

56. Enterochelin transport (secretion periplasm)
   H+ [periplasm] + Enterochelin [periplasm] => Enterochelin [extracellular] + H+ [cytosol]
   Genes: ECNA114_3126

57. Enterobactin Fe(III) binding (spontaneous)
   Enterochelin + Fe3+ => Fe-enterobactin  (extracellular)
   Genes: none (spontaneous)

58. Ferroxamine transport via ABC system (periplasm)
   H2O [cytosol] + ferroxamine [periplasm] + ATP [cytosol] => ferroxamine [cytosol] + Phosphate [cytosol] + H+ [cytosol] + ADP [cytosol]
   Genes: ECNA114_0144 and ECNA114_0142 and ECNA114_0143

59. Ferroxamine reductase
   2 ferroxamine + Flavin adenine dinucleotide reduced => Flavin adenine dinucleotide oxidized + 2 ferroxamine minus Fe(3) + 2 Fe2+ + 2 H+  (cytosol)
   Genes: ECNA114_4609

60. Ferroxamine (minus Fe3) secretion (to periplasm)
   H+ [periplasm] + ferroxamine minus Fe(3) [cytosol] => H+ [cytosol] + ferroxamine minus Fe(3) [periplasm]

61. Ferroxamine (minus Fe3) secretion (to extracellular)
   H+ [periplasm] + ferroxamine minus Fe(3) [periplasm] => H+ [cytosol] + ferroxamine minus Fe(3) [extracellular]

62. Ferroxamine Fe3-loading reaction (spontaneous)
   Fe3+ + ferroxamine minus Fe(3) => ferroxamine  (extracellular)
   Genes: none (spontaneous)

63. Ferroxamine reductase
   Reduced FMN + 2 ferroxamine => 2 ferroxamine minus Fe(3) + 2 Fe2+ + 2 H+ + FMN  (cytosol)
   Genes: ECNA114_4609

64. Ferroxamine reductase
   Reduced riboflavin + 2 ferroxamine => 2 ferroxamine minus Fe(3) + 2 Fe2+ + 2 H+ + Riboflavin  (cytosol)
   Genes: ECNA114_4609

65. Hydrogen sulfide oxidation
   Hydrogen sulfide + 2 O2 => 2 H+ + Sulfate  (cytosol)

66. Mercury (Hg+2) ABC transporter (periplasm)
   H2O [cytosol] + ATP [cytosol] + Hg2+ [cytosol] => Phosphate [cytosol] + Hg2+ [periplasm] + H+ [cytosol] + ADP [cytosol]
   Genes: ECNA114_3578

67. Mercury (Hg+2) transport out via proton antiport (periplasm)
   H+ [periplasm] + Hg2+ [cytosol] => Hg2+ [periplasm] + H+ [cytosol]
   Genes: ECNA114_4054

68. Magnesium (Mg+2) transport in/out via proton antiport (periplasm)
   2 H+ [cytosol] + magnesium [periplasm] <=> magnesium [cytosol] + 2 H+ [periplasm]

69. Magnesium (+2) transport in via diffusion
   magnesium [periplasm] => magnesium [cytosol]
   Genes: ECNA114_3954

70. Magnesium (Mg+2) ABC transporter (ubtake, periplasm), EC 3.6.3.2
   H2O [cytosol] + magnesium [periplasm] + ATP [cytosol] => magnesium [cytosol] + Phosphate [cytosol] + ADP [cytosol] + H+ [cytosol]
   Genes: ECNA114_4465

71. Molybdate transport via ABC system (periplasm), EC 3.6.3.29
   H2O [cytosol] + Molybdate [periplasm] + ATP [cytosol] => Molybdate [cytosol] + H+ [cytosol] + ADP [cytosol] + Phosphate [cytosol]
   Genes: (ECNA114_0694 and ECNA114_0695 and ECNA114_0696) or (ECNA114_2498 and ECNA114_2500 and ECNA114_2499 and ECNA114_4056) or (ECNA114_2498 and ECNA114_2501 and ECNA114_2500 and ECNA114_2499)

72. Nitrious oxide transport (diffusion)
   Nitrous oxide [periplasm] <=> Nitrous oxide [cytosol]
   Genes: none (spontaneous)

73. Sodium proton antiporter (H:NA is 1.5) (periplasm)
   3 H+ [periplasm] + 2 Sodium [cytosol] => 3 H+ [cytosol] + 2 Sodium [periplasm]
   Genes: ECNA114_1324

74. Sodium proton antiporter (H:NA is 2) (periplasm)
   2 H+ [periplasm] + Sodium [cytosol] => Sodium [periplasm] + 2 H+ [cytosol]
   Genes: ECNA114_0004

75. Sodium transport out via proton antiport (cytoplasm to periplasm)
   H+ [periplasm] + Sodium [cytosol] => H+ [cytosol] + Sodium [periplasm]
   Genes: ECNA114_0784 or ECNA114_1382

76. Ammonia reversible transport (periplasm)
   Ammonium [periplasm] <=> Ammonium [cytosol]
   Genes: ECNA114_0430 (can also be spontaneous)

77. NO transport (diffusion)
   Nitric oxide [periplasm] <=> Nitric oxide [cytosol]
   Genes: none (spontaneous)

78. O2 transport via diffusion (periplasm)
   O2 [periplasm] <=> O2 [cytosol]
   Genes: none (spontaneous)

79. Phosphate reversible transport via symport (periplasm)
   H+ [periplasm] + Phosphate [periplasm] <=> Phosphate [cytosol] + H+ [cytosol]
   Genes: ECNA114_3070 or ECNA114_3070

80. Phosphate transport via ABC system (uptake, periplasm), EC 3.6.3.27
   H2O [cytosol] + Phosphate [periplasm] + ATP [cytosol] => ADP [cytosol] + 2 Phosphate [cytosol] + H+ [cytosol]
   Genes: ECNA114_3875 and ECNA114_3874 and ECNA114_3876 and ECNA114_3877

81. Selenate transport via proton symport (periplasm)
   2 H+ [periplasm] + Selenate [periplasm] => 2 H+ [cytosol] + Selenate [cytosol]
   Genes: ECNA114_2498 and ECNA114_2501 and ECNA114_2500 and ECNA114_2499

82. Selenate reductase
   Menaquinol 8 + Selenate => Menaquinone 8 + H2O + selenite  (cytosol)
   Genes: ECNA114_1632 and ECNA114_1633 and ECNA114_16351 and ECNA114_1636

83. Selenate glutathione reductase
   2 H+ + 4 Reduced glutathione + selenite => 3 H2O + Oxidized glutathione + Selenodiglutathione  (cytosol)

84. Selenate glutathione reductase II
   H+ + Selenodiglutathione + Nicotinamide adenine dinucleotide phosphate - reduced => Glutathiolselenolate + Nicotinamide adenine dinucleotide phosphate + Reduced glutathione  (cytosol)

85. Selenate glutathione reductase III
   Nicotinamide adenine dinucleotide phosphate - reduced + Glutathiolselenolate => Nicotinamide adenine dinucleotide phosphate + Selenide + Reduced glutathione  (cytosol)

86. Arsenate reductase, EC 1.20.4.1
   2 Reduced glutathione + arsenate => H2O + Oxidized glutathione + arsenite  (cytosol)
   Genes: ECNA114_3613 and ECNA114_1122

87. Selenite transport via proton symport (periplasm)
   H+ [periplasm] + selenite [periplasm] => H+ [cytosol] + selenite [cytosol]
   Genes: ECNA114_2498 and ECNA114_2501 and ECNA114_2500 and ECNA114_2499

88. SO2 transport via diffusion (periplasm)
   sulfur dioxide [periplasm] <=> sulfur dioxide [cytosol]
   Genes: none (spontaneous)

89. Sulfate transport in via proton symport (periplasm to cytoplasm)
   H+ [periplasm] + Sulfate [periplasm] => H+ [cytosol] + Sulfate [cytosol]
   Genes: ECNA114_1371

90. Sulfate transport via ABC system (periplasm), EC 3.6.3.25
   H2O [cytosol] + Sulfate [periplasm] + ATP [cytosol] => Phosphate [cytosol] + H+ [cytosol] + Sulfate [cytosol] + ADP [cytosol]
   Genes: (ECNA114_2498 and ECNA114_2501 and ECNA114_2500 and ECNA114_2499) or (ECNA114_0694 and ECNA114_0695 and ECNA114_0696) or (ECNA114_2498 and ECNA114_2500 and ECNA114_2499 and ECNA114_4056)

91. Thiosulfate transport via ABC system (periplasm), EC 3.6.3.25
   H2O [cytosol] + Thiosulfate [periplasm] + ATP [cytosol] => Phosphate [cytosol] + Thiosulfate [cytosol] + H+ [cytosol] + ADP [cytosol]
   Genes: (ECNA114_2498 and ECNA114_2501 and ECNA114_2500 and ECNA114_2499) or (ECNA114_2498 and ECNA114_2500 and ECNA114_2499 and ECNA114_4056)

92. Tungstate transport via ABC system (periplasm), EC 3.6.3.55
   H2O [cytosol] + tungstate [periplasm] + ATP [cytosol] => tungstate [cytosol] + Phosphate [cytosol] + ADP [cytosol] + H+ [cytosol]
   Genes: ECNA114_0694 and ECNA114_0695 and ECNA114_0696

93. ENTERtex
   H+ [periplasm] + Enterochelin [periplasm] => H+ [cytosol] + Enterochelin [extracellular]
   Genes: ECNA114_3126

94. Salmochelin S4 Fe III transport via ABC system periplasm
   H2O [cytosol] + ATP [cytosol] + Salmochelin-S4-Fe-III [periplasm] => Phosphate [cytosol] + Salmochelin-S4-Fe-III [cytosol] + ADP [cytosol] + H+ [cytosol]
   Genes: ECNA114_0535 and ECNA114_0531 and ECNA114_0533 and ECNA114_0532

95. Salmochelin S4 Fe III binding spontaneous
   Salmochelin-S4 + Fe3+ => Salmochelin-S4-Fe-III  (extracellular)
   Genes: none (spontaneous)

96. Salmochelin s2 Fe III sequestration
   Fe3+ + Salmochelin-S2 => Salmochelin-S2-Fe-III  (extracellular)
   Genes: none (spontaneous)

97. Salmochelin s2 Fe III transport via ABC system periplasm
   Salmochelin-S2-Fe-III [periplasm] + H2O [cytosol] + ATP [cytosol] => Phosphate [cytosol] + H+ [cytosol] + Salmochelin-S2-Fe-III [cytosol] + ADP [cytosol]
   Genes: ECNA114_0535 and ECNA114_0531 and ECNA114_0533 and ECNA114_0532

98. Cadmium (Cd+2) ABC transporter (periplasm), EC 3.6.3.3, 3.6.3.46
   H2O [cytosol] + ATP [cytosol] + Cadmium [cytosol] => Phosphate [cytosol] + Cadmium [periplasm] + H+ [cytosol] + ADP [cytosol]
   Genes: ECNA114_3578

99. Cadmium (+2) transport in via permease (no H+)
   Cadmium [periplasm] => Cadmium [cytosol]
   Genes: ECNA114_3134

100. Cadmium (Cd+2) transport out via proton antiport (periplasm)
   Cadmium [cytosol] + H+ [periplasm] => H+ [cytosol] + Cadmium [periplasm]
   Genes: ECNA114_4054 or ECNA114_0682

101. Cobalt (Co+2) ABC transporter (periplasm)
   H2O [cytosol] + Co2+ [cytosol] + ATP [cytosol] => Phosphate [cytosol] + Co2+ [periplasm] + ADP [cytosol] + H+ [cytosol]
   Genes: ECNA114_3578

102. Cobalt transport in via permease (no H+)
   Co2+ [periplasm] => Co2+ [cytosol]
   Genes: ECNA114_3134 or ECNA114_3954

103. Cobalt (Co+2) transport out via proton antiport (periplasm)
   Co2+ [cytosol] + H+ [periplasm] => Co2+ [periplasm] + H+ [cytosol]
   Genes: ECNA114_0682 or ECNA114_4054

104. Potassium ABC transporter (periplasm), EC 3.6.3.10, 3.6.3.12
   H2O [cytosol] + ATP [cytosol] + potassium [periplasm] => Phosphate [cytosol] + potassium [cytosol] + ADP [cytosol] + H+ [cytosol]
   Genes: ECNA114_0635 and ECNA114_0634 and ECNA114_0633

105. Potassium transport out via proton antiport (periplasm)
   H+ [periplasm] + potassium [cytosol] => potassium [periplasm] + H+ [cytosol]
   Genes: ECNA114_1382 or ECNA114_0784 or ECNA114_3453 or ECNA114_0035

106. Potassium transport in via proton symport (periplasm)
   H+ [periplasm] + potassium [periplasm] => H+ [cytosol] + potassium [cytosol]
   Genes: (ECNA114_1487 and ECNA114_3364 and ECNA114_4158) or ECNA114_1421 or ECNA114_3896

107. Manganese (Mn+2) transport out via proton antiport (periplasm)
   H+ [periplasm] + Mn2+ [cytosol] => H+ [cytosol] + Mn2+ [periplasm]
   Genes: ECNA114_4054 or ECNA114_0682

108. Manganese transport in via permease (no H+)
   Mn2+ [periplasm] => Mn2+ [cytosol]
   Genes: ECNA114_3134

109. Nickle (Ni+2) ABC transporter (periplasm), EC 3.6.3.24
   H2O [cytosol] + nickel [cytosol] + ATP [cytosol] => Phosphate [cytosol] + H+ [cytosol] + nickel [periplasm] + ADP [cytosol]
   Genes: ECNA114_3578

110. Nickel (+2) transport in via permease (no H+)
   nickel [periplasm] => nickel [cytosol]
   Genes: ECNA114_3954

111. Nickle (Ni+2) transport out via proton antiport (periplasm)
   nickel [cytosol] + H+ [periplasm] => H+ [cytosol] + nickel [periplasm]
   Genes: ECNA114_4054 or ECNA114_0682

112. Nickel transport via ABC system (uptake, periplasm), EC 3.6.3.24
   H2O [cytosol] + nickel [periplasm] + ATP [cytosol] => nickel [cytosol] + Phosphate [cytosol] + ADP [cytosol] + H+ [cytosol]
   Genes: (ECNA114_3585 and ECNA114_3586 and ECNA114_3587 and ECNA114_3588 and ECNA114_3589) or ECNA114_4465

113. Nitrite transport in via proton symport, reversible (periplasm)
   H+ [periplasm] + Nitrite [periplasm] <=> Nitrite [cytosol] + H+ [cytosol]
   Genes: ECNA114_3469 or ECNA114_1390

114. Nitrate transport in via nitrite antiport (periplasm)
   Nitrite [cytosol] + Nitrate [periplasm] => Nitrite [periplasm] + Nitrate [cytosol]
   Genes: ECNA114_1390 or ECNA114_1390

115. Zinc (Zn+2) ABC transporter, efflux (periplasm), EC 3.6.3.5
   H2O [cytosol] + Zinc [cytosol] + ATP [cytosol] => Phosphate [cytosol] + Zinc [periplasm] + H+ [cytosol] + ADP [cytosol]
   Genes: ECNA114_3578

116. Zinc transport in via permease (no H+)
   Zinc [periplasm] => Zinc [cytosol]
   Genes: ECNA114_3134

117. Zinc (Zn+2) transport out via proton antiport (periplasm)
   H+ [periplasm] + Zinc [cytosol] => H+ [cytosol] + Zinc [periplasm]
   Genes: ECNA114_4054 or ECNA114_0682

118. Zinc (Zn+2) transport via ABC system (periplasm), EC 3.6.3.5
   H2O [cytosol] + Zinc [periplasm] + ATP [cytosol] => H+ [cytosol] + Zinc [cytosol] + Phosphate [cytosol] + ADP [cytosol]
   Genes: ECNA114_1919 and ECNA114_1921 and ECNA114_1920

Genes: ECNA114_0503, ECNA114_0504, ECNA114_0505, ECNA114_0506, ECNA114_3613, ECNA114_1122, ECNA114_1382, ECNA114_3275, ECNA114_3578, ECNA114_4054, ECNA114_0682, ECNA114_3134, ECNA114_0146, ECNA114_1638, ECNA114_3954, ECNA114_0115, ECNA114_0465, ECNA114_1497, ECNA114_0527, ECNA114_1021, ECNA114_3517, ECNA114_2473, ECNA114_2545, ECNA114_2546, ECNA114_2547, ECNA114_2549, ECNA114_0535, ECNA114_0531, ECNA114_0533, ECNA114_0532, ECNA114_0144, ECNA114_0142, ECNA114_0143, ECNA114_3126, ECNA114_4609, ECNA114_0635, ECNA114_0634, ECNA114_0633, ECNA114_1487, ECNA114_3364, ECNA114_4158, ECNA114_1421, ECNA114_3896, ECNA114_0784, ECNA114_3453, ECNA114_0035, ECNA114_4465, ECNA114_0694, ECNA114_0695, ECNA114_0696, ECNA114_2498, ECNA114_2500, ECNA114_2499, ECNA114_4056, ECNA114_2501, ECNA114_1324, ECNA114_0004, ECNA114_0430, ECNA114_3585, ECNA114_3586, ECNA114_3587, ECNA114_3588, ECNA114_3589, ECNA114_3469, ECNA114_1390, ECNA114_3070, ECNA114_3875, ECNA114_3874, ECNA114_3876, ECNA114_3877, ECNA114_1632, ECNA114_1633, ECNA114_16351, ECNA114_1636, ECNA114_1371, ECNA114_1919, ECNA114_1921, ECNA114_1920